# Pentose phosphate pathway - Cellulophaga baltica 18
KEGG pathway cbat00030
Organism: Cellulophaga baltica 18 (Prokaryotes > Bacteria > Bacteroidota > Cellulophaga)
Projected from a reference pathway through KEGG orthologs, so not all of it need apply to this organism.
Class: Metabolism > Carbohydrate metabolism

The pentose phosphate pathway is a process of glucose turnover that produces NADPH as reducing equivalents and pentoses as essential parts of nucleotides. There are two different phases in the pathway. One is irreversible oxidative phase in which glucose-6P is converted to ribulose-5P by oxidative decarboxylation, and NADPH is generated. The other is reversible non-oxidative phase in which phosphorylated sugars are interconverted to generate xylulose-5P, ribulose-5P, and ribose-5P. Phosphoribosyl pyrophosphate (PRPP) formed from ribose-5P is an activated compound used in the biosynthesis of histidine and purine/pyrimidine nucleotides. This pathway map also shows the Entner-Doudoroff pathway where 6-P-gluconate is dehydrated and then cleaved into pyruvate and glyceraldehyde-3P.

## Pentose phosphate pathway (Pentose phosphate cycle) (module M00004, complete in this genome)
Step 1: beta-D-Glucose 6-phosphate => D-Glucono-1,5-lactone 6-phosphate. beta-D-Glucose 6-phosphate + NADP+ <=> D-Glucono-1,5-lactone 6-phosphate + NADPH + H+ (R02736, EC 1.1.1.363, 1.1.1.49). Catalysed by glucose-6-phosphate 1-dehydrogenase: M666_18125. Alternatively: beta-D-Glucose 6-phosphate + NAD+ <=> D-Glucono-1,5-lactone 6-phosphate + NADH + H+ (R10907, EC 1.1.1.363). Catalysed by glucose-6-phosphate 1-dehydrogenase: M666_18125.
Step 2: D-Glucono-1,5-lactone 6-phosphate => 6-Phospho-D-gluconate. D-Glucono-1,5-lactone 6-phosphate + H2O <=> 6-Phospho-D-gluconate (R02035, EC 3.1.1.31). Catalysed by 6-phosphogluconolactonase: M666_18120; 6-phosphogluconolactonase: M666_18875.
Step 3: 6-Phospho-D-gluconate => D-Ribulose 5-phosphate. 6-Phospho-D-gluconate + NADP+ <=> D-Ribulose 5-phosphate + CO2 + NADPH + H+ (R01528, EC 1.1.1.44). Catalysed by 6-phosphogluconate dehydrogenase: M666_18130. Alternatively: 6-Phospho-D-gluconate + NAD+ <=> D-Ribulose 5-phosphate + CO2 + NADH + H+ (R10221, EC 1.1.1.343). Catalysed by 6-phosphogluconate dehydrogenase: M666_18130.
Step 4: D-Ribulose 5-phosphate <=> D-Xylulose 5-phosphate (R01529, EC 5.1.3.1). Catalysed by ribulose-phosphate 3-epimerase: M666_08505.
Step 5: From the product of step 3: D-Ribulose 5-phosphate <=> D-Ribose 5-phosphate. D-Ribose 5-phosphate <=> D-Ribulose 5-phosphate (R01056, EC 5.3.1.6). Catalysed by ribose 5-phosphate isomerase A: M666_14190; ribose 5-phosphate isomerase B: M666_05080.
Step 6: D-Ribose 5-phosphate + D-Xylulose 5-phosphate <=> Sedoheptulose 7-phosphate + D-Glyceraldehyde 3-phosphate. Sedoheptulose 7-phosphate + D-Glyceraldehyde 3-phosphate <=> D-Ribose 5-phosphate + D-Xylulose 5-phosphate (R01641, EC 2.2.1.1). Catalysed by transketolase: M666_02125, M666_02130, M666_17560.
Step 7: Sedoheptulose 7-phosphate + D-Glyceraldehyde 3-phosphate <=> D-Erythrose 4-phosphate + D-Fructose 6-phosphate (R08575, EC 2.2.1.2). Catalysed by transaldolase: M666_15030, M666_02135.
Step 8: D-Erythrose 4-phosphate + D-Xylulose 5-phosphate <=> D-Fructose 6-phosphate + D-Glyceraldehyde 3-phosphate. D-Fructose 6-phosphate + D-Glyceraldehyde 3-phosphate <=> D-Erythrose 4-phosphate + D-Xylulose 5-phosphate (R01067, EC 2.2.1.1). Catalysed by transketolase: M666_02125, M666_02130, M666_17560.
Step 9: D-Fructose 6-phosphate <=> alpha-D-Glucose 6-phosphate. alpha-D-Glucose 6-phosphate <=> D-Fructose 6-phosphate (R13199, EC 5.3.1.9). Catalysed by glucose-6-phosphate isomerase: pgi (M666_03705).
Step 10: alpha-D-Glucose 6-phosphate <=> beta-D-Glucose 6-phosphate (R02739, EC 5.3.1.9). Catalysed by glucose-6-phosphate isomerase: pgi.

## Formaldehyde assimilation, ribulose monophosphate pathway (module M00345, complete in this genome)
Step 1: D-Ribulose 5-phosphate + Formaldehyde <=> D-arabino-Hex-3-ulose 6-phosphate (R05338, EC 4.1.2.43). Catalysed by 3-hexulose-6-phosphate synthase: M666_16170.
Step 2: D-arabino-Hex-3-ulose 6-phosphate <=> D-Fructose 6-phosphate (R05339, EC 5.3.1.27). Catalysed by 6-phospho-3-hexuloisomerase: M666_16175.
Step 3: D-Fructose 6-phosphate => D-Fructose 1,6-bisphosphate. ATP + D-Fructose 6-phosphate <=> ADP + D-Fructose 1,6-bisphosphate (R00756, EC 2.7.1.11). Catalysed by 6-phosphofructokinase 1: M666_12135; 6-phosphofructokinase 2: M666_11830; ATP-dependent phosphofructokinase / diphosphate-dependent phosphofructokinase: M666_17400.
Step 4: D-Fructose 1,6-bisphosphate <=> D-Glyceraldehyde 3-phosphate. D-Fructose 1,6-bisphosphate <=> Glycerone phosphate + D-Glyceraldehyde 3-phosphate (R01068, EC 4.1.2.13). Catalysed by fructose-bisphosphate aldolase, class II: M666_08565.

## Further reactions
- 2-Dehydro-3-deoxy-6-phospho-D-gluconate <=> D-Glyceraldehyde 3-phosphate + Pyruvate (R05605, EC 4.1.2.14). Catalysed by 2-dehydro-3-deoxyphosphogluconate aldolase / (4S)-4-hydroxy-2-oxoglutarate aldolase: M666_19490, M666_12065.
- D-Ribose 5-phosphate <=> 5-Phospho-alpha-D-ribose 1-diphosphate. ATP + D-Ribose 5-phosphate <=> AMP + 5-Phospho-alpha-D-ribose 1-diphosphate (R01049, EC 2.7.6.1). Catalysed by ribose-phosphate pyrophosphokinase: M666_06895, M666_16000.
- 2-Dehydro-3-deoxy-D-gluconate => 2-Dehydro-3-deoxy-6-phospho-D-gluconate. ATP + 2-Dehydro-3-deoxy-D-gluconate <=> ADP + 2-Dehydro-3-deoxy-6-phospho-D-gluconate (R01541, EC 2.7.1.45). Catalysed by 2-dehydro-3-deoxygluconokinase: M666_17405, M666_17725.
- D-Glyceraldehyde 3-phosphate => 3-Phospho-D-glycerate. D-Glyceraldehyde 3-phosphate + NADP+ + H2O <=> 3-Phospho-D-glycerate + NADPH + H+ (R01058, EC 1.2.1.9). Catalysed by glyceraldehyde-3-phosphate dehydrogenase (NADP+): M666_14940.
- D-Fructose 6-phosphate <=> D-Fructose 1,6-bisphosphate. Diphosphate + D-Fructose 6-phosphate <=> Orthophosphate + D-Fructose 1,6-bisphosphate (R00764, EC 2.7.1.90). Catalysed by ATP-dependent phosphofructokinase / diphosphate-dependent phosphofructokinase: M666_17400.
- D-Fructose 1,6-bisphosphate => D-Fructose 6-phosphate. D-Fructose 1,6-bisphosphate + H2O <=> D-Fructose 6-phosphate + Orthophosphate (R00762, EC 3.1.3.11). Catalysed by fructose-1,6-bisphosphatase I: M666_06780.
- alpha-D-Glucose 6-phosphate <=> beta-D-Fructose 6-phosphate (R02740, EC 5.3.1.9). Catalysed by glucose-6-phosphate isomerase: pgi.
- D-Gluconic acid => 6-Phospho-D-gluconate. ATP + D-Gluconic acid <=> ADP + 6-Phospho-D-gluconate (R01737, EC 2.7.1.12). Catalysed by gluconokinase: M666_17615.
- D-Glucono-1,5-lactone => D-Gluconic acid. D-Glucono-1,5-lactone + H2O <=> D-Gluconic acid (R01519, EC 3.1.1.17). Catalysed by gluconolactonase: M666_09810.
- alpha-D-Ribose 1-phosphate <=> D-Ribose 5-phosphate (R01057, EC 5.4.2.2). Catalysed by phosphoglucomutase: M666_18220.
- beta-D-Glucose <=> D-Glucono-1,5-lactone. beta-D-Glucose + NAD+ <=> D-Glucono-1,5-lactone + NADH + H+ (R01520, EC 1.1.1.47). Catalysed by glucose 1-dehydrogenase: M666_06465.
- beta-D-Glucose <=> D-Glucono-1,5-lactone. beta-D-Glucose + NADP+ <=> D-Glucono-1,5-lactone + NADPH + H+ (R01521, EC 1.1.1.47). Catalysed by glucose 1-dehydrogenase: M666_06465.

## Modules complete in this genome
- Formaldehyde assimilation, ribulose monophosphate pathway (M00345)
- Pentose phosphate pathway (Pentose phosphate cycle) (M00004)
- PRPP biosynthesis, ribose-5P => PRPP (M00005)
- Pentose phosphate pathway, oxidative phase, glucose-6P => ribulose-5P (M00006)
- Pentose phosphate pathway, non-oxidative phase, fructose-6P => ribose-5P (M00007)
- Galacturonate degradation, bacteria, galacturonate => pyruvate + glyceraldehyde-3P (M00631)
- Pentose phosphate pathway, archaea, fructose-6P => ribose-5P (M00580)
